Butirosin and neomycin biosynthesis in Ruminococcus champanellensis (strain DSM 18848 / JCM 17042 / 18P13)
Subsystem of Path2Models BMID000000142695, a genome-scale metabolic model of Ruminococcus champanellensis (strain DSM 18848 / JCM 17042 / 18P13). It holds 1 reaction and 1 gene.
The model assigns no subsystems; reactions are grouped by the KEGG pathway of their KEGG reaction, so a group may be only a fragment of its pathway. Arrows are two-way because the pipeline did not curate directions.

1. ATP:D-glucose 6-phosphotransferase (MNXR2720_i), EC 2.7.1.1, 2.7.1.2
   H(+) + beta-D-glucose 6-phosphate(2-) + ADP <=> ATP + D-glucopyranose  (intracellular)
   Genes: RUM_RS01540 [RUM_03190]
   KEGG R00299